Fatty acid synthesis in Enterococcus faecium E1576
Subsystem of AGORA2 Enterococcus faecium E1576, a genome-scale metabolic model of Enterococcus faecium E1576, version 2.01. It holds 101 reactions and 6 genes.

- 2-methylpropionyl-ACP,isobutyryl-ACP + H+ + Malonyl-[acyl-carrier protein] → 4-methyl-3-oxo-pentanoyl-ACP + acyl carrier protein + CO2 in the cytosol. 2-methylpropionyl-ACPmalonyl-[acyl-carrier-protein] C-acyltransferase (decarboxylating) (EC 2.3.1.41), encoded by OIA_RS15435 and OIA_RS15455. MetaNetX MNXR47568.
- 4-methyl-3-oxo-pentanoyl-ACP + H+ + NADPH ⇌ 4-methyl-3-hydroxy-pentanoyl-ACP + NADP+ in the cytosol. 4-methyl-3-oxo-pentanoyl-ACPNADP+ oxidoreductase (EC 1.1.1.100), encoded by OIA_RS15440 or OIA_RS10315. MetaNetX MNXR27684.
- 3-methylbutanoyl-ACP,isovaleryl-ACP + H+ + Malonyl-[acyl-carrier protein] → 5-methyl-3-oxo-hexanoyl-ACP + acyl carrier protein + CO2 in the cytosol. 3-methylbutanoyl-ACPmalonyl-[acyl-carrier-protein] C-acyltransferase (decarboxylating) (EC 2.3.1.41), encoded by OIA_RS15455 and OIA_RS15435. MetaNetX MNXR47561.
- 5-methyl-3-oxo-hexanoyl-ACP + H+ + NADPH ⇌ 5-methyl-3-hydroxy-hexanoyl-ACP + NADP+ in the cytosol. 5-methyl-3-oxo-hexanoyl-ACPNADP+ oxidoreductase (EC 1.1.1.100), encoded by OIA_RS15440 or OIA_RS10315. MetaNetX MNXR27659.
- 5-methyl-3-hydroxy-hexanoyl-ACP → 5-methyl-trans-hex-2-enoyl-ACP + H2O in the cytosol. 5-methyl-3-hydroxy-hexanoyl-ACP hydro-lyase (EC 4.2.1.59), no gene assigned. MetaNetX MNXR27660.
- 5-methyl-trans-hex-2-enoyl-ACP + H+ + NADH → 5-methyl-hexanoyl-ACP + NAD+ in the cytosol. 5-methyl-trans-hex-2-enoyl-ACPNAD+ oxidoreductase (A-specific) (EC 1.3.1.9), encoded by OIA_RS13405. MetaNetX MNXR27713.
- 5-methyl-hexanoyl-ACP + H+ + Malonyl-[acyl-carrier protein] → 7-methyl-3-oxo-octanoyl-ACP + acyl carrier protein + CO2 in the cytosol. 5-methyl-hexanoyl-ACPmalonyl-[acyl-carrier-protein] C-acyltransferase (decarboxylating) (EC 2.3.1.41), encoded by OIA_RS15455 and OIA_RS15435. MetaNetX MNXR47562.
- 7-methyl-3-oxo-octanoyl-ACP + H+ + NADPH ⇌ 7-methyl-3-hydroxy-octanoyl-ACP + NADP+ in the cytosol. 7-methyl-3-oxo-octanoyl-ACPNADP+ oxidoreductase (EC 1.1.1.100), encoded by OIA_RS10315 or OIA_RS15440. MetaNetX MNXR27663.
- 7-methyl-3-hydroxy-octanoyl-ACP → 7-methyl-trans-oct-2-enoyl-ACP + H2O in the cytosol. 7-methyl-3-hydroxy-octanoyl-ACP hydro-lyase (EC 4.2.1.59), no gene assigned. MetaNetX MNXR27664.
- 7-methyl-trans-oct-2-enoyl-ACP + H+ + NADH → 7-methyl-octanoyl-ACP + NAD+ in the cytosol. 7-methyl-trans-oct-2-enoyl-ACPNAD+ oxidoreductase (A-specific) (EC 1.3.1.9), encoded by OIA_RS13405. MetaNetX MNXR27714.
- 7-methyl-octanoyl-ACP + H+ + Malonyl-[acyl-carrier protein] → 9-methyl-3-oxo-decanoyl-ACP + acyl carrier protein + CO2 in the cytosol. 7-methyl-octanoyl-ACPmalonyl-[acyl-carrier-protein] C-acyltransferase (decarboxylating) (EC 2.3.1.41), encoded by OIA_RS15455 and OIA_RS15435. MetaNetX MNXR47563.
- 9-methyl-3-oxo-decanoyl-ACP + H+ + NADPH ⇌ 9-methyl-3-hydroxy-decanoyl-ACP + NADP+ in the cytosol. 9-methyl-3-oxo-decanoyl-ACPNADP+ oxidoreductase (EC 1.1.1.100), encoded by OIA_RS15440 or OIA_RS10315. MetaNetX MNXR27667.
- 9-methyl-3-hydroxy-decanoyl-ACP → 9-methyl-trans-dec-2-enoyl-ACP + H2O in the cytosol. 9-methyl-3-hydroxy-decanoyl-ACP hydro-lyase (EC 4.2.1.59), no gene assigned. MetaNetX MNXR27668.
- 9-methyl-trans-dec-2-enoyl-ACP + H+ + NADH → 9-methyl-decanoyl-ACP + NAD+ in the cytosol. 9-methyl-trans-dec-2-enoyl-ACPNAD+ oxidoreductase (A-specific) (EC 1.3.1.9), encoded by OIA_RS13405. MetaNetX MNXR27715.
- 9-methyl-decanoyl-ACP + H+ + Malonyl-[acyl-carrier protein] → 11-methyl-3-oxo-dodecanoyl-ACP + acyl carrier protein + CO2 in the cytosol. 9-methyl-decanoyl-ACPmalonyl-[acyl-carrier-protein] C-acyltransferase (decarboxylating) (EC 2.3.1.41), encoded by OIA_RS15435 and OIA_RS15455. MetaNetX MNXR47564.
- 11-methyl-3-oxo-dodecanoyl-ACP + H+ + NADPH ⇌ 11-methyl-3-hydroxy-dodecanoyl-ACP + NADP+ in the cytosol. 11-methyl-3-oxo-dodecanoyl-ACPNADP+ oxidoreductase (EC 1.1.1.100), encoded by OIA_RS15440 or OIA_RS10315. MetaNetX MNXR27671.
- 11-methyl-3-hydroxy-dodecanoyl-ACP → 11-methyl-trans-dodec-2-enoyl-ACP + H2O in the cytosol. 11-methyl-3-hydroxy-dodecanoyl-ACP hydro-lyase (EC 4.2.1.59), no gene assigned. MetaNetX MNXR27672.
- 11-methyl-trans-dodec-2-enoyl-ACP + H+ + NADH → 11-methyl-dodecanoyl-ACP + NAD+ in the cytosol. 11-methyl-trans-dodec-2-enoyl-ACPNAD+ oxidoreductase (A-specific) (EC 1.3.1.9), encoded by OIA_RS13405. MetaNetX MNXR27716.
- 11-methyl-dodecanoyl-ACP + H+ + Malonyl-[acyl-carrier protein] → 13-methyl-3-oxo-tetra-decanoyl-ACP + acyl carrier protein + CO2 in the cytosol. 11-methyl-dodecanoyl-ACPmalonyl-[acyl-carrier-protein] C-acyltransferase (decarboxylating) (EC 2.3.1.41), encoded by OIA_RS15435 and OIA_RS15455. MetaNetX MNXR47565.
- 13-methyl-3-oxo-tetra-decanoyl-ACP + H+ + NADPH ⇌ 13-methyl-3-hydroxy-tetra-decanoyl-ACP + NADP+ in the cytosol. 13-methyl-3-oxo-tetra-decanoyl-ACPNADP+ oxidoreductase (EC 1.1.1.100), encoded by OIA_RS10315 or OIA_RS15440. MetaNetX MNXR27675.
- 13-methyl-3-hydroxy-tetra-decanoyl-ACP → 13-methyl-trans-tetra-dec-2-enoyl-ACP + H2O in the cytosol. 13-methyl-3-hydroxy-tetra-decanoyl-ACP hydro-lyase (EC 4.2.1.59), no gene assigned. MetaNetX MNXR27676.
- 13-methyl-trans-tetra-dec-2-enoyl-ACP + H+ + NADH → 13-methyl-tetra-decanoyl-ACP + NAD+ in the cytosol. 13-methyl-trans-tetra-dec-2-enoyl-ACPNAD+ oxidoreductase (A-specific) (EC 1.3.1.9), encoded by OIA_RS13405. MetaNetX MNXR27717.
- 13-methyl-tetra-decanoyl-ACP + H+ + Malonyl-[acyl-carrier protein] → 15-methyl-3-oxo-hexa-decanoyl-ACP + acyl carrier protein + CO2 in the cytosol. 13-methyl-tetra-decanoyl-ACPmalonyl-[acyl-carrier-protein] C-acyltransferase (decarboxylating) (EC 2.3.1.41), encoded by OIA_RS15435 and OIA_RS15455. MetaNetX MNXR47566.
- 15-methyl-3-oxo-hexa-decanoyl-ACP + H+ + NADPH ⇌ 15-methyl-3-hydroxy-hexa-decanoyl-ACP + NADP+ in the cytosol. 15-methyl-3-oxo-hexa-decanoyl-ACPNADP+ oxidoreductase (EC 1.1.1.100), encoded by OIA_RS10315 or OIA_RS15440. MetaNetX MNXR27679.
- 15-methyl-3-hydroxy-hexa-decanoyl-ACP → 15-methyl-trans-hexa-dec-2-enoyl-ACP + H2O in the cytosol. 15-methyl-3-hydroxy-hexa-decanoyl-ACP hydro-lyase (EC 4.2.1.59), no gene assigned. MetaNetX MNXR27680.
- 15-methyl-trans-hexa-dec-2-enoyl-ACP + H+ + NADH → 15-methyl-hexa-decanoyl-ACP + NAD+ in the cytosol. 15-methyl-trans-hexa-dec-2-enoyl-ACPNAD+ oxidoreductase (A-specific) (EC 1.3.1.9), encoded by OIA_RS13405. MetaNetX MNXR27718.
- 2-methylbutanoyl-ACP,2-methylbutyryl-ACP + H+ + Malonyl-[acyl-carrier protein] → 4-methyl-3-oxo-hexanoyl-ACP + acyl carrier protein + CO2 in the cytosol. 4-methyl-3-oxo-hexanoyl-ACPmalonyl-[acyl-carrier-protein] C-acyltransferase (decarboxylating) (EC 2.3.1.41), encoded by OIA_RS15435 and OIA_RS15455. MetaNetX MNXR47554.
- 4-methyl-3-oxo-hexanoyl-ACP + H+ + NADPH ⇌ 4-methyl-3-hydroxy-hexanoyl-ACP + NADP+ in the cytosol. 4-methyl-3-oxo-hexanoyl-ACPNADP+ oxidoreductase (EC 1.1.1.100), encoded by OIA_RS10315 or OIA_RS15440. MetaNetX MNXR27634.
- 4-methyl-3-hydroxy-hexanoyl-ACP → 4-methyl-trans-hex-2-enoyl-ACP + H2O in the cytosol. 4-methyl-3-hydroxy-hexanoyl-ACP hydro-lyase (EC 4.2.1.59), no gene assigned. MetaNetX MNXR27635.
- 4-methyl-trans-hex-2-enoyl-ACP + H+ + NADH → 4-methyl-hexanoyl-ACP + NAD+ in the cytosol. 4-methyl-trans-hex-2-enoyl-ACPNAD+ oxidoreductase (A-specific) (EC 1.3.1.9), encoded by OIA_RS13405. MetaNetX MNXR27707.
- 4-methyl-hexanoyl-ACP + H+ + Malonyl-[acyl-carrier protein] → 6-methyl-3-oxo-octanoyl-ACP + acyl carrier protein + CO2 in the cytosol. 4-methyl-hexanoyl-ACPmalonyl-[acyl-carrier-protein] C-acyltransferase (decarboxylating) (EC 2.3.1.41), encoded by OIA_RS15455 and OIA_RS15435. MetaNetX MNXR47555.
- 6-methyl-3-oxo-octanoyl-ACP + H+ + NADPH ⇌ 6-methyl-3-hydroxy-octanoyl-ACP + NADP+ in the cytosol. 6-methyl-3-oxo-octanoyl-ACPNADP+ oxidoreductase (EC 1.1.1.100), encoded by OIA_RS10315 or OIA_RS15440. MetaNetX MNXR27638.
- 6-methyl-3-hydroxy-octanoyl-ACP → 6-methyl-trans-oct-2-enoyl-ACP + H2O in the cytosol. 6-methyl-3-hydroxy-octanoyl-ACP hydro-lyase (EC 4.2.1.59), no gene assigned. MetaNetX MNXR27639.
- 6-methyl-trans-oct-2-enoyl-ACP + H+ + NADH → 6-methyl-octanoyl-ACP + NAD+ in the cytosol. 6-methyl-trans-oct-2-enoyl-ACPNAD+ oxidoreductase (A-specific) (EC 1.3.1.9), encoded by OIA_RS13405. MetaNetX MNXR27708.
- 6-methyl-octanoyl-ACP + H+ + Malonyl-[acyl-carrier protein] → 8-methyl-3-oxo-decanoyl-ACP + acyl carrier protein + CO2 in the cytosol. 6-methyl-octanoyl-ACPmalonyl-[acyl-carrier-protein] C-acyltransferase (decarboxylating) (EC 2.3.1.41), encoded by OIA_RS15455 and OIA_RS15435. MetaNetX MNXR47556.
- 8-methyl-3-oxo-decanoyl-ACP + H+ + NADPH ⇌ 8-methyl-3-hydroxy-decanoyl-ACP + NADP+ in the cytosol. 8-methyl-3-oxo-decanoyl-ACPNADP+ oxidoreductase (EC 1.1.1.100), encoded by OIA_RS10315 or OIA_RS15440. MetaNetX MNXR27642.
- 8-methyl-3-hydroxy-decanoyl-ACP → 8-methyl-trans-dec-2-enoyl-ACP + H2O in the cytosol. 8-methyl-3-hydroxy-decanoyl-ACP hydro-lyase (EC 4.2.1.59), no gene assigned. MetaNetX MNXR27643.
- 8-methyl-trans-dec-2-enoyl-ACP + H+ + NADH → 8-methyl-decanoyl-ACP + NAD+ in the cytosol. 8-methyl-trans-dec-2-enoyl-ACPNAD+ oxidoreductase (A-specific) (EC 1.3.1.9), encoded by OIA_RS13405. MetaNetX MNXR27709.
- 8-methyl-decanoyl-ACP + H+ + Malonyl-[acyl-carrier protein] → 10-methyl-3-oxo-dodecanoyl-ACP + acyl carrier protein + CO2 in the cytosol. 8-methyl-decanoyl-ACPmalonyl-[acyl-carrier-protein] C-acyltransferase (decarboxylating) (EC 2.3.1.41), encoded by OIA_RS15455 and OIA_RS15435. MetaNetX MNXR47557.
- 10-methyl-3-oxo-dodecanoyl-ACP + H+ + NADPH ⇌ 10-methyl-3-hydroxy-dodecanoyl-ACP + NADP+ in the cytosol. 10-methyl-3-oxo-dodecanoyl-ACPNADP+ oxidoreductase (EC 1.1.1.100), encoded by OIA_RS10315 or OIA_RS15440. MetaNetX MNXR27646.
- 10-methyl-3-hydroxy-dodecanoyl-ACP → 10-methyl-trans-dodec-2-enoyl-ACP + H2O in the cytosol. 10-methyl-3-hydroxy-dodecanoyl-ACP hydro-lyase (EC 4.2.1.59), no gene assigned. MetaNetX MNXR27647.
- 10-methyl-trans-dodec-2-enoyl-ACP + H+ + NADH → 10-methyl-dodecanoyl-ACP + NAD+ in the cytosol. 10-methyl-trans-dodec-2-enoyl-ACPNAD+ oxidoreductase (A-specific) (EC 1.3.1.9), encoded by OIA_RS13405. MetaNetX MNXR27710.
- 10-methyl-dodecanoyl-ACP + H+ + Malonyl-[acyl-carrier protein] → 12-methyl-3-oxo-tetra-decanoyl-ACP + acyl carrier protein + CO2 in the cytosol. 10-methyl-dodecanoyl-ACPmalonyl-[acyl-carrier-protein] C-acyltransferase (decarboxylating) (EC 2.3.1.41), encoded by OIA_RS15455 and OIA_RS15435. MetaNetX MNXR47558.
- 12-methyl-3-oxo-tetra-decanoyl-ACP + H+ + NADPH ⇌ 12-methyl-3-hydroxy-tetra-decanoyl-ACP + NADP+ in the cytosol. 12-methyl-3-oxo-tetra-decanoyl-ACPNADP+ oxidoreductase (EC 1.1.1.100), encoded by OIA_RS10315 or OIA_RS15440. MetaNetX MNXR27650.
- 12-methyl-3-hydroxy-tetra-decanoyl-ACP → 12-methyl-trans-tetra-dec-2-enoyl-ACP + H2O in the cytosol. 12-methyl-3-hydroxy-tetra-decanoyl-ACP hydro-lyase (EC 4.2.1.59), no gene assigned. MetaNetX MNXR27651.
- 12-methyl-trans-tetra-dec-2-enoyl-ACP + H+ + NADH → 12-methyl-tetra-decanoyl-ACP + NAD+ in the cytosol. 12-methyl-trans-tetra-dec-2-enoyl-ACPNAD+ oxidoreductase (A-specific) (EC 1.3.1.9), encoded by OIA_RS13405. MetaNetX MNXR27711.
- 12-methyl-tetra-decanoyl-ACP + H+ + Malonyl-[acyl-carrier protein] → 14-methyl-3-oxo-hexa-decanoyl-ACP + acyl carrier protein + CO2 in the cytosol. 12-methyl-tetra-decanoyl-ACPmalonyl-[acyl-carrier-protein] C-acyltransferase (decarboxylating) (EC 2.3.1.41), encoded by OIA_RS15435 and OIA_RS15455. MetaNetX MNXR47559.
- 14-methyl-3-oxo-hexa-decanoyl-ACP + H+ + NADPH ⇌ 14-methyl-3-hydroxy-hexa-decanoyl-ACP + NADP+ in the cytosol. 14-methyl-3-oxo-hexa-decanoyl-ACPNADP+ oxidoreductase (EC 1.1.1.100), encoded by OIA_RS10315 or OIA_RS15440. MetaNetX MNXR27654.
- 14-methyl-3-hydroxy-hexa-decanoyl-ACP → 14-methyl-trans-hexa-dec-2-enoyl-ACP + H2O in the cytosol. 14-methyl-3-hydroxy-hexa-decanoyl-ACP hydro-lyase (EC 4.2.1.59), no gene assigned. MetaNetX MNXR27655.
- 14-methyl-trans-hexa-dec-2-enoyl-ACP + H+ + NADH → 14-methyl-hexa-decanoyl-ACP + NAD+ in the cytosol. 14-methyl-trans-hexa-dec-2-enoyl-ACPNAD+ oxidoreductase (A-specific) (EC 1.3.1.9), encoded by OIA_RS13405. MetaNetX MNXR27712.
- H+ + NADH + trans-Dec-2-enoyl-[acyl-carrier protein] → Decanoyl-ACP (n-C10:0ACP) + NAD+ in the cytosol. enoyl-[acyl-carrier-protein] reductase (NADH) (n-C10:0) (EC 1.3.1.9), encoded by OIA_RS13405. MetaNetX MNXR68768.
- Decanoyl-ACP (n-C10:0ACP) + H+ + Malonyl-[acyl-carrier protein] → 3-Oxododecanoyl-[acyl-carrier protein] + acyl carrier protein + CO2 in the cytosol. 3-oxoacyl-[acyl-carrier-protein] synthase (n-C12:0) (EC 2.3.1.41), encoded by OIA_RS15455 and OIA_RS15435. MetaNetX MNXR81381.
- 3-Oxododecanoyl-[acyl-carrier protein] + H+ + NADPH ⇌ (R)-3-Hydroxydodecanoyl-[acyl-carrier protein] + NADP+ in the cytosol. 3-oxoacyl-[acyl-carrier-protein] reductase (n-C12:0) (EC 1.1.1.100), encoded by OIA_RS10315 or OIA_RS15440. MetaNetX MNXR68184.
- 10-methyl-trans-undec-2-enoyl-ACP + H+ + NADH → 10-methyl-undecanoyl-ACP + NAD+ in the cytosol. 10-methyl-trans-undec-2-enoyl-ACPNAD+ oxidoreductase (A-specific) (EC 1.3.1.9), encoded by OIA_RS13405. MetaNetX MNXR27722.
- 10-methyl-undecanoyl-ACP + H+ + Malonyl-[acyl-carrier protein] → 12-methyl-3-oxo-tridecanoyl-ACP + acyl carrier protein + CO2 in the cytosol. 10-methyl-undecanoyl-ACPmalonyl-[acyl-carrier-protein] C-acyltransferase (decarboxylating) (EC 2.3.1.41), encoded by OIA_RS15435 and OIA_RS15455. MetaNetX MNXR47572.
- 12-methyl-3-oxo-tridecanoyl-ACP + H+ + NADPH ⇌ 12-methyl-3-hydroxy-tridecanoyl-ACP + NADP+ in the cytosol. 12-methyl-3-oxo-tridecanoyl-ACPNADP+ oxidoreductase (EC 1.1.1.100), encoded by OIA_RS15440 or OIA_RS10315. MetaNetX MNXR27700.
- H+ + NADH + trans-Dodec-2-enoyl-[acyl-carrier protein] → Dodecanoyl-ACP (n-C12:0ACP) + NAD+ in the cytosol. enoyl-[acyl-carrier-protein] reductase (NADH) (n-C12:0) (EC 1.3.1.9), encoded by OIA_RS13405. MetaNetX MNXR68770.
- Dodecanoyl-ACP (n-C12:0ACP) + H+ + Malonyl-[acyl-carrier protein] → 3-Oxotetradecanoyl-[acyl-carrier protein] + acyl carrier protein + CO2 in the cytosol. 3-oxoacyl-[acyl-carrier-protein] synthase (n-C14:0) (EC 2.3.1.41), encoded by OIA_RS15435 and OIA_RS15455. MetaNetX MNXR81382.
- 3-Oxotetradecanoyl-[acyl-carrier protein] + H+ + NADPH ⇌ (R)-3-Hydroxytetradecanoyl-[acyl-carrier protein] + NADP+ in the cytosol. 3-oxoacyl-[acyl-carrier-protein] reductase (n-C14:0) (EC 1.1.1.100), encoded by OIA_RS10315 or OIA_RS15440. MetaNetX MNXR68185.
- 12-methyl-trans-tridec-2-enoyl-ACP + H+ + NADH → 12-methyl-tridecanoyl-ACP + NAD+ in the cytosol. 12-methyl-trans-tridec-2-enoyl-ACPNAD+ oxidoreductase (A-specific) (EC 1.3.1.9), encoded by OIA_RS13405. MetaNetX MNXR27723.
- 12-methyl-tridecanoyl-ACP + H+ + Malonyl-[acyl-carrier protein] → 14-methyl-3-oxo-pentadecanoyl-ACP + acyl carrier protein + CO2 in the cytosol. 12-methyl-tridecanoyl-ACPmalonyl-[acyl-carrier-protein] C-acyltransferase (decarboxylating) (EC 2.3.1.41), encoded by OIA_RS15435 and OIA_RS15455. MetaNetX MNXR47573.
- 14-methyl-3-oxo-pentadecanoyl-ACP + H+ + NADPH ⇌ 14-methyl-3-hydroxy-pentadecanoyl-ACP + NADP+ in the cytosol. 14-methyl-3-oxo-pentadecanoyl-ACPNADP+ oxidoreductase (EC 1.1.1.100), encoded by OIA_RS15440 or OIA_RS10315. MetaNetX MNXR27704.
- H+ + NADH + trans-Tetradec-2-enoyl-[acyl-carrier protein] → Myristoyl-ACP (n-C14:0ACP) + NAD+ in the cytosol. enoyl-[acyl-carrier-protein] reductase (NADH) (n-C14:0) (EC 1.3.1.9), encoded by OIA_RS13405. MetaNetX MNXR68773.
- H+ + Malonyl-[acyl-carrier protein] + Myristoyl-ACP (n-C14:0ACP) → 3-Oxohexadecanoyl-[acyl-carrier protein] + acyl carrier protein + CO2 in the cytosol. 3-oxoacyl-[acyl-carrier-protein] synthase (n-C16:0) (EC 2.3.1.41), encoded by OIA_RS15435 and OIA_RS15455. MetaNetX MNXR81383.
- 3-Oxohexadecanoyl-[acyl-carrier protein] + H+ + NADPH ⇌ R-3-hydroxypalmitoyl-[acyl-carrier protein] + NADP+ in the cytosol. 3-oxoacyl-[acyl-carrier-protein] reductase (n-C16:0) (EC 1.1.1.100), encoded by OIA_RS15440 or OIA_RS10315. MetaNetX MNXR68186.
- 14-methyl-trans-pentadec-2-enoyl-ACP + H+ + NADH → 14-methyl-pentadecanoyl-ACP + NAD+ in the cytosol. 14-methyl-trans-pentadec-2-enoyl-ACPNAD+ oxidoreductase (A-specific) (EC 1.3.1.9), encoded by OIA_RS13405. MetaNetX MNXR27724.
- H+ + NADH + trans-Hexadec-2-enoyl-[acyl-carrier protein] → NAD+ + Palmitoyl-ACP (n-C16:0ACP) in the cytosol. enoyl-[acyl-carrier-protein] reductase (NADH) (n-C16:0) (EC 1.3.1.9), encoded by OIA_RS13405. MetaNetX MNXR74372.
- H+ + Malonyl-[acyl-carrier protein] + Palmitoyl-ACP (n-C16:0ACP) → 3-Oxooctadecanoyl-[acyl-carrier protein] + acyl carrier protein + CO2 in the cytosol. 3-oxoacyl-[acyl-carrier-protein] synthase (n-C18:0) (EC 2.3.1.41), encoded by OIA_RS15455 and OIA_RS15435. MetaNetX MNXR79893.
- 3-Oxooctadecanoyl-[acyl-carrier protein] + H+ + NADPH ⇌ (R)-3-Hydroxyoctadecanoyl-[acyl-carrier protein] + NADP+ in the cytosol. 3-oxoacyl-[acyl-carrier-protein] reductase (n-C18:0) (EC 1.1.1.100), encoded by OIA_RS10315 or OIA_RS15440. MetaNetX MNXR27735.
- H+ + NADH + trans-octadec-2-enoyl-[acyl-carrier protein] → NAD+ + Octadecanoyl-ACP (n-C18:0ACP) in the cytosol. enoyl-[acyl-carrier-protein] reductase (NADH) (n-C18:0) (EC 1.3.1.9), encoded by OIA_RS13405. MetaNetX MNXR27738.
- But-2-enoyl-[acyl-carrier protein] + H+ + NADH → Butyryl-ACP (n-C4:0ACP) + NAD+ in the cytosol. enoyl-[acyl-carrier-protein] reductase (NADH) (n-C4:0) (EC 1.3.1.9), encoded by OIA_RS13405.
- Butyryl-ACP (n-C4:0ACP) + H+ + Malonyl-[acyl-carrier protein] → 3-Oxohexanoyl-[acyl-carrier protein] + acyl carrier protein + CO2 in the cytosol. 3-oxoacyl-[acyl-carrier-protein] synthase (n-C6:0) (EC 2.3.1.41), encoded by OIA_RS15435 and OIA_RS15455. MetaNetX MNXR81385.
- 3-Oxohexanoyl-[acyl-carrier protein] + H+ + NADPH ⇌ (R)-3-Hydroxyhexanoyl-[acyl-carrier protein] + NADP+ in the cytosol. 3-oxoacyl-[acyl-carrier-protein] reductase (n-C6:0) (EC 1.1.1.100), encoded by OIA_RS10315 or OIA_RS15440. MetaNetX MNXR68190.
- 4-methyl-trans-pent-2-enoyl-ACP + H+ + NADH → 4-methyl-pentanoyl-ACP + NAD+ in the cytosol. 4-methyl-trans-pent-2-enoyl-ACPNAD+ oxidoreductase (A-specific) (EC 1.3.1.9), encoded by OIA_RS13405. MetaNetX MNXR27719.
- 4-methyl-pentanoyl-ACP + H+ + Malonyl-[acyl-carrier protein] → 6-methyl-3-oxo-heptanoyl-ACP + acyl carrier protein + CO2 in the cytosol. 4-methyl-pentanoyl-ACPmalonyl-[acyl-carrier-protein] C-acyltransferase (decarboxylating) (EC 2.3.1.41), encoded by OIA_RS15435 and OIA_RS15455. MetaNetX MNXR47569.
- 6-methyl-3-oxo-heptanoyl-ACP + H+ + NADPH ⇌ 6-methyl-3-hydroxy-heptanoyl-ACP + NADP+ in the cytosol. 6-methyl-3-oxo-heptanoyl-ACPNADP+ oxidoreductase (EC 1.1.1.100), encoded by OIA_RS15440 or OIA_RS10315. MetaNetX MNXR27688.
- H+ + NADH + trans-Hex-2-enoyl-[acyl-carrier protein] → Hexanoyl-ACP (n-C6:0ACP) + NAD+ in the cytosol. enoyl-[acyl-carrier-protein] reductase (NADH) (n-C6:0) (EC 1.3.1.9), encoded by OIA_RS13405. MetaNetX MNXR68780.
- H+ + Hexanoyl-ACP (n-C6:0ACP) + Malonyl-[acyl-carrier protein] → 3-Oxooctanoyl-[acyl-carrier protein] + acyl carrier protein + CO2 in the cytosol. 3-oxoacyl-[acyl-carrier-protein] synthase (n-C8:0) (EC 2.3.1.41), encoded by OIA_RS15435 and OIA_RS15455. MetaNetX MNXR81386.
- 3-Oxooctanoyl-[acyl-carrier protein] + H+ + NADPH ⇌ (R)-3-Hydroxyoctanoyl-[acyl-carrier protein] + NADP+ in the cytosol. 3-oxoacyl-[acyl-carrier-protein] reductase (n-C8:0) (EC 1.1.1.100), encoded by OIA_RS10315 or OIA_RS15440. MetaNetX MNXR68191.
- 6-methyl-trans-hept-2-enoyl-ACP + H+ + NADH → 6-methyl-heptanoyl-ACP + NAD+ in the cytosol. 6-methyl-trans-hept-2-enoyl-ACPNAD+ oxidoreductase (A-specific) (EC 1.3.1.9), encoded by OIA_RS13405. MetaNetX MNXR27720.
- 6-methyl-heptanoyl-ACP + H+ + Malonyl-[acyl-carrier protein] → 8-methyl-3-oxo-nonanoyl-ACP + acyl carrier protein + CO2 in the cytosol. 6-methyl-heptanoyl-ACPmalonyl-[acyl-carrier-protein] C-acyltransferase (decarboxylating) (EC 2.3.1.41), encoded by OIA_RS15455 and OIA_RS15435. MetaNetX MNXR47570.
- 8-methyl-3-oxo-nonanoyl-ACP + H+ + NADPH ⇌ 8-methyl-3-hydroxy-nonanoyl-ACP + NADP+ in the cytosol. 8-methyl-3-oxo-nonanoyl-ACPNADP+ oxidoreductase (EC 1.1.1.100), encoded by OIA_RS10315 or OIA_RS15440. MetaNetX MNXR27692.
- H+ + NADH + trans-Oct-2-enoyl-[acyl-carrier protein] → NAD+ + Octanoyl-ACP (n-C8:0ACP) in the cytosol. enoyl-[acyl-carrier-protein] reductase (NADH) (n-C8:0) (EC 1.3.1.9), encoded by OIA_RS13405. MetaNetX MNXR68782.
- H+ + Malonyl-[acyl-carrier protein] + Octanoyl-ACP (n-C8:0ACP) → 3-Oxodecanoyl-[acyl-carrier protein] + acyl carrier protein + CO2 in the cytosol. 3-oxoacyl-[acyl-carrier-protein] synthase (n-C10:0) (EC 2.3.1.41), encoded by OIA_RS15435 and OIA_RS15455. MetaNetX MNXR81380.
- 3-Oxodecanoyl-[acyl-carrier protein] + H+ + NADPH ⇌ (R)-3-Hydroxydecanoyl-[acyl-carrier protein] + NADP+ in the cytosol. 3-oxoacyl-[acyl-carrier-protein] reductase (n-C10:0) (EC 1.1.1.100), encoded by OIA_RS10315 or OIA_RS15440. MetaNetX MNXR68183.
- 8-methyl-trans-non-2-enoyl-ACP + H+ + NADH → 8-methyl-nonanoyl-ACP + NAD+ in the cytosol. 8-methyl-trans-non-2-enoyl-ACPNAD+ oxidoreductase (A-specific) (EC 1.3.1.9), encoded by OIA_RS13405. MetaNetX MNXR27721.
- 8-methyl-nonanoyl-ACP + H+ + Malonyl-[acyl-carrier protein] → 10-methyl-3-oxo-undecanoyl-ACP + acyl carrier protein + CO2 in the cytosol. 8-methyl-nonanoyl-ACPmalonyl-[acyl-carrier-protein] C-acyltransferase (decarboxylating) (EC 2.3.1.41), encoded by OIA_RS15435 and OIA_RS15455. MetaNetX MNXR47571.
- 10-methyl-3-oxo-undecanoyl-ACP + H+ + NADPH ⇌ 10-methyl-3-hydroxy-undecanoyl-ACP + NADP+ in the cytosol. 10-methyl-3-oxo-undecanoyl-ACPNADP+ oxidoreductase (EC 1.1.1.100), encoded by OIA_RS15440 or OIA_RS10315. MetaNetX MNXR27696.
- ATP + CoA + tetradecanoate (n-C14:0) → AMP + Diphosphate + Tetradecanoyl-CoA (n-C14:0CoA) in the cytosol. Fatty-Acid- Coenzyme A Ligase (Tetradecanoate) (EC 6.2.1.3), encoded by OIA_RS09235.
- ATP + CoA + Hexadecanoate (n-C16:0) → AMP + Palmitoyl-CoA (n-C16:0CoA) + Diphosphate in the cytosol. C160 Fatty Acid Activation (EC 6.2.1.3), encoded by OIA_RS09235.
- ATP + CoA + Hexadecenoate (n-C16:1) ⇌ AMP + Hexadecenoyl-CoA (n-C16:1CoA) + Diphosphate in the cytosol. Fatty-Acid- Coenzyme A Ligase (Hexadecenoate), encoded by OIA_RS09235. MetaNetX MNXR99156.
- ATP + CoA + octadecanoate (n-C18:0) → AMP + Diphosphate + Stearoyl-CoA (n-C18:0CoA) in the cytosol. C180 Fatty Acid Activation (EC 6.2.1.3), encoded by OIA_RS09235.
- ATP + CoA + octadecenoate (n-C18:1) → AMP + Octadecenoyl-CoA (n-C18:1CoA) + Diphosphate in the cytosol. C181 Fatty Acid Activation (EC 6.2.1.3), encoded by OIA_RS09235.
- ATP + CoA + Fatty acid (Anteiso-C15:0) ⇌ fa4coa,Anteiso-C15:0 CoA Anteisopentadecanoyl-CoA + AMP + Diphosphate in the cytosol. fatty-acid--CoA ligase (ANTEISO15) (EC 6.2.1.3), encoded by OIA_RS09235. MetaNetX MNXR27602.
- ATP + CoA + Fatty acid (Anteiso-C17:0) ⇌ fa12coa,Anteiso-C17:0 CoA Anteisoheptadecanoyl-CoA + AMP + Diphosphate in the cytosol. fatty-acid--CoA ligase (ANTEISO17) (EC 6.2.1.3), encoded by OIA_RS09235. MetaNetX MNXR27605.
- ATP + CoA + Fatty acid (Iso-C14:0) ⇌ AMP + fa1coa,Iso-C14:0 CoA Isotetradecanoyl-CoA + Diphosphate in the cytosol. fatty-acid--CoA ligase (ISO14) (EC 6.2.1.3), encoded by OIA_RS09235. MetaNetX MNXR27601.
- ATP + CoA + Fatty acid (Iso-C15:0) ⇌ AMP + fa3coa,Iso-C15:0 CoA Isopentadecanoyl-CoA + Diphosphate in the cytosol. fatty-acid--CoA ligase (ISO15) (EC 6.2.1.3), encoded by OIA_RS09235. MetaNetX MNXR27603.
- ATP + CoA + Fatty acid (iso-C16:0) ⇌ AMP + fa6coa,Iso-C16:0 CoA Isohexadecanoyl-CoA + Diphosphate in the cytosol. fatty-acid--CoA ligase (ISO16) (EC 6.2.1.3), encoded by OIA_RS09235. MetaNetX MNXR27604.
- ATP + CoA + Fatty acid (Iso-C17:0) ⇌ AMP + fa11coa, Iso-C17:0 CoA Isoheptadecanoyl-CoA + Diphosphate in the cytosol. fatty-acid--CoA ligase (ISO17) (EC 6.2.1.3), encoded by OIA_RS09235. MetaNetX MNXR27606.
- Acetyl-ACP + H+ + Malonyl-[acyl-carrier protein] → acyl carrier protein + Acetoacetyl-ACP + CO2 in the cytosol. beta-ketoacyl-ACP synthase (EC 2.3.1.41), encoded by OIA_RS15435 and OIA_RS15455. MetaNetX MNXR83172.
- Acetoacetyl-ACP + H+ + NADPH ⇌ (3R)-3-Hydroxyacyl-[acyl-carrier protein] + NADP+ in the cytosol. 3-oxoacyl-[acyl-carrier-protein] reductase (n-C4:0) (EC 1.1.1.100), encoded by OIA_RS15440 or OIA_RS10315. MetaNetX MNXR74285.

Genes: OIA_RS10315, OIA_RS15440, OIA_RS15435, OIA_RS15455, OIA_RS13405, OIA_RS09235